Biosynthesis of secondary metabolites - Salmonella enterica subsp. enterica serovar Gallinarum 287/91 (part 3 of 3)
KEGG pathway seg01110
Organism: Salmonella enterica subsp. enterica serovar Gallinarum 287/91 (Prokaryotes > Bacteria > Enterobacteria > Salmonella)
Genes are placed on KEGG's reference pathway by orthology. The organism may not use every step.

[Further reactions]
Phosphatidylcholine <=> (9Z,12Z,15Z)-Octadecatrienoic acid. Phosphatidylcholine + H2O <=> 1-Acyl-sn-glycero-3-phosphocholine + (9Z,12Z,15Z)-Octadecatrienoic acid (R07859, EC 3.1.1.4). Catalysed by phospholipase A1/A2: pldA (SG3494).
Phosphatidylcholine <=> (9Z,12Z,15Z)-Octadecatrienoic acid. Phosphatidylcholine + H2O <=> 2-Acyl-sn-glycero-3-phosphocholine + (9Z,12Z,15Z)-Octadecatrienoic acid (R07860, EC 3.1.1.32). Catalysed by phospholipase A1/A2: pldA.
ADP <=> ATP. ATP + NDP <=> ADP + Nucleoside triphosphate (R00331, EC 2.7.4.6). Catalysed by nucleoside-diphosphate kinase: ndk (SG2561).
L-Glutamate 5-semialdehyde <=> L-Glutamyl 5-phosphate. L-Glutamate 5-semialdehyde + Orthophosphate + NADP+ <=> L-Glutamyl 5-phosphate + NADPH + H+ (R03313, EC 1.2.1.41). Catalysed by glutamate-5-semialdehyde dehydrogenase: proA (SG0333).
N-Acetyl-L-glutamate 5-semialdehyde <=> N-Acetyl-L-glutamate 5-phosphate. N-Acetyl-L-glutamate 5-semialdehyde + Orthophosphate + NADP+ <=> N-Acetyl-L-glutamate 5-phosphate + NADPH + H+ (R03443, EC 1.2.1.38). Catalysed by N-acetyl-gamma-glutamyl-phosphate reductase: argC (SG3294).
L-Ornithine <=> Putrescine. L-Ornithine <=> Putrescine + CO2 (R00670, EC 4.1.1.17). Catalysed by ornithine decarboxylase: speF (SG0698).
S-Adenosylmethioninamine + Putrescine <=> Spermidine. S-Adenosylmethioninamine + Putrescine <=> 5'-Methylthioadenosine + Spermidine (R01920, EC 2.5.1.16). Catalysed by spermidine synthase: speE (SG0169).
sn-Glycerol 3-phosphate <=> Glycerone phosphate. sn-Glycerol 3-phosphate + NAD+ <=> Glycerone phosphate + NADH + H+ (R00842, EC 1.1.1.94). Catalysed by glycerol-3-phosphate dehydrogenase (NAD(P)+): gpsA (SG3731).
sn-Glycerol 3-phosphate <=> Glycerone phosphate. sn-Glycerol 3-phosphate + NADP+ <=> Glycerone phosphate + NADPH + H+ (R00844, EC 1.1.1.94). Catalysed by glycerol-3-phosphate dehydrogenase (NAD(P)+): gpsA.
sn-Glycerol 3-phosphate <=> Glycerone phosphate. sn-Glycerol 3-phosphate + FAD <=> Glycerone phosphate + FADH2 (R00848, EC 1.1.5.3). Catalysed by glycerol-3-phosphate dehydrogenase: glpA (SG2312), glpD (SG3913); glycerol-3-phosphate dehydrogenase subunit B: glpB (SG2313); glycerol-3-phosphate dehydrogenase subunit C: glpC (SG2314).
sn-Glycerol 3-phosphate <=> 1-Acyl-sn-glycerol 3-phosphate. sn-Glycerol 3-phosphate + Acyl-CoA <=> 1-Acyl-sn-glycerol 3-phosphate + CoA (R00851, EC 2.3.1.15). Catalysed by glycerol-3-phosphate O-acyltransferase: plsB (SG4078).
sn-Glycerol 3-phosphate <=> 1-Acyl-sn-glycerol 3-phosphate. Acyl phosphate + sn-Glycerol 3-phosphate <=> 1-Acyl-sn-glycerol 3-phosphate + Orthophosphate (R12241, EC 2.3.1.275). Catalysed by acyl phosphate:glycerol-3-phosphate acyltransferase: ygiH (SG3103).
D-Ribulose 5-phosphate <=> D-Xylulose 5-phosphate (R01529, EC 5.1.3.1). Catalysed by ribulose-phosphate 3-epimerase: SG3340, rpe (SG3955).
2-Polyprenyl-6-methoxyphenol <=> 2-Polyprenyl-6-methoxy-1,4-benzoquinone. 2-Polyprenyl-6-methoxyphenol + Oxygen <=> 2-Polyprenyl-6-methoxy-1,4-benzoquinone + H2O (R08773, EC 1.14.13.-). Catalysed by 2-octaprenyl-6-methoxyphenol hydroxylase: ubiH.
2-Polyprenyl-6-methoxy-1,4-benzoquinone <=> 2-Polyprenyl-3-methyl-6-methoxy-1,4-benzoquinone. 2-Polyprenyl-6-methoxy-1,4-benzoquinone + S-Adenosyl-L-methionine <=> 2-Polyprenyl-3-methyl-6-methoxy-1,4-benzoquinone + S-Adenosyl-L-homocysteine (R08774). Catalysed by demethylmenaquinone methyltransferase / 2-methoxy-6-polyprenyl-1,4-benzoquinol methylase: ubiE.
2-Polyprenyl-3-methyl-6-methoxy-1,4-benzoquinone <=> 2-Polyprenyl-3-methyl-5-hydroxy-6-methoxy-1,4-benzoquinone. 2-Polyprenyl-3-methyl-6-methoxy-1,4-benzoquinone + Reduced acceptor + Oxygen <=> 2-Polyprenyl-3-methyl-5-hydroxy-6-methoxy-1,4-benzoquinone + Acceptor + H2O (R08775, EC 1.14.13.-). Catalysed by 3-demethoxyubiquinol 3-hydroxylase: ubiF.
D-Fructose 6-phosphate <=> D-Fructose 1,6-bisphosphate. ATP + D-Fructose 6-phosphate <=> ADP + D-Fructose 1,6-bisphosphate (R00756, EC 2.7.1.11). Catalysed by 6-phosphofructokinase 1: pfkA (SG3359); 6-phosphofructokinase 2: pfkB (SG1790).
D-Fructose 1,6-bisphosphate <=> Glycerone phosphate + D-Glyceraldehyde 3-phosphate (R01068, EC 4.1.2.13). Catalysed by fructose-bisphosphate aldolase, class II: fba (SG2963); fructose-bisphosphate aldolase, class I: fbaB (SG2174).
D-Glyceraldehyde 3-phosphate <=> Glycerone phosphate (R01015, EC 5.3.1.1). Catalysed by triosephosphate isomerase (TIM): tpiA (SG3339).
D-Glyceraldehyde 3-phosphate <=> 3-Phospho-D-glyceroyl phosphate. D-Glyceraldehyde 3-phosphate + Orthophosphate + NAD+ <=> 3-Phospho-D-glyceroyl phosphate + NADH + H+ (R01061, EC 1.2.1.12). Catalysed by glyceraldehyde 3-phosphate dehydrogenase (phosphorylating): gapA (SG1836).
D-Glyceraldehyde 3-phosphate + D-Fructose 6-phosphate <=> D-Erythrose 4-phosphate + D-Xylulose 5-phosphate. D-Fructose 6-phosphate + D-Glyceraldehyde 3-phosphate <=> D-Erythrose 4-phosphate + D-Xylulose 5-phosphate (R01067, EC 2.2.1.1). Catalysed by transketolase: SG2369, SG2370, tktB (SG2504), tktA (SG2971).
D-Glyceraldehyde 3-phosphate + Sedoheptulose 7-phosphate <=> D-Xylulose 5-phosphate + D-Ribose 5-phosphate. Sedoheptulose 7-phosphate + D-Glyceraldehyde 3-phosphate <=> D-Ribose 5-phosphate + D-Xylulose 5-phosphate (R01641, EC 2.2.1.1). Catalysed by transketolase: SG2369, SG2370, tktB, tktA.
D-Ribose 5-phosphate <=> 5-Phospho-alpha-D-ribose 1-diphosphate. ATP + D-Ribose 5-phosphate <=> AMP + 5-Phospho-alpha-D-ribose 1-diphosphate (R01049, EC 2.7.6.1). Catalysed by ribose-phosphate pyrophosphokinase: prsA (SG1337).
D-Ribose 5-phosphate <=> D-Ribulose 5-phosphate (R01056, EC 5.3.1.6). Catalysed by ribose 5-phosphate isomerase A: rpiA (SG2958).
D-Glyceraldehyde 3-phosphate + Sedoheptulose 7-phosphate <=> D-Erythrose 4-phosphate + D-Fructose 6-phosphate. Sedoheptulose 7-phosphate + D-Glyceraldehyde 3-phosphate <=> D-Erythrose 4-phosphate + D-Fructose 6-phosphate (R08575, EC 2.2.1.2). Catalysed by transaldolase: talB (SG0007), talA (SG2503).
D-Fructose 6-phosphate <=> D-Fructose 1,6-bisphosphate. D-Fructose 1,6-bisphosphate + H2O <=> D-Fructose 6-phosphate + Orthophosphate (R00762, EC 3.1.3.11). Catalysed by fructose-1,6-bisphosphatase II: glpX (SG3335); fructose-1,6-bisphosphatase I: fbp (SG4260).
2-Oxoadipate <=> Glutaryl-CoA. 2-Oxoadipate + CoA + NAD+ <=> Glutaryl-CoA + CO2 + NADH + H+ (R01933, EC 1.2.1.-). Catalysed by dihydrolipoyl dehydrogenase: lpdA; 2-oxoglutarate dehydrogenase E2 component (dihydrolipoamide succinyltransferase): sucB.
Indole <=> L-Tryptophan. L-Serine + Indole <=> L-Tryptophan + H2O (R00674, EC 4.2.1.20). Catalysed by tryptophan synthase alpha chain: trpA; tryptophan synthase beta chain: trpB.
S-Adenosyl-L-methionine <=> S-Adenosylmethioninamine. S-Adenosyl-L-methionine + H+ <=> S-Adenosylmethioninamine + CO2 (R00178, EC 4.1.1.50). Catalysed by S-adenosylmethionine decarboxylase: speD (SG0168).
Shikimate <=> 3-Dehydroshikimate. Shikimate + NAD+ <=> 3-Dehydroshikimate + NADH + H+ (R06847, EC 1.1.1.282). Catalysed by quinate/shikimate dehydrogenase: ydiB.
L-Arginine <=> Agmatine. L-Arginine <=> Agmatine + CO2 (R00566, EC 4.1.1.19). Catalysed by arginine decarboxylase: adi (SG4141); arginine decarboxylase: speA (SG2981).
Agmatine <=> Putrescine. Agmatine + H2O <=> Putrescine + Urea (R01157, EC 3.5.3.11). Catalysed by agmatinase: speB (SG2973).
Prephenate <=> 3-(4-Hydroxyphenyl)pyruvate. Prephenate + NAD+ <=> 3-(4-Hydroxyphenyl)pyruvate + CO2 + NADH + H+ (R01728, EC 1.3.1.12). Catalysed by chorismate mutase / prephenate dehydrogenase: tyrA.
Isocitrate <=> Oxalosuccinate. Isocitrate + NADP+ <=> Oxalosuccinate + NADPH + H+ (R01899, EC 1.1.1.42). Catalysed by isocitrate dehydrogenase: icdA (SG1883).
Oxalosuccinate <=> 2-Oxoglutarate. Oxalosuccinate <=> 2-Oxoglutarate + CO2 (R00268, EC 1.1.1.42). Catalysed by isocitrate dehydrogenase: icdA.
(S)-Malate <=> Fumarate. (S)-Malate <=> Fumarate + H2O (R01082, EC 4.2.1.2). Catalysed by fumarate hydratase D: orf70 (SG1728); fumarate hydratase, class I: fumA (SG1650); fumarate hydratase subunit alpha: SG0740; fumarate hydratase subunit beta: SG0739; fumarate hydratase, class II: fumC (SG1648).
D-Glucose 1-phosphate <=> alpha-D-Glucose 6-phosphate (R00959, EC 5.4.2.2). Catalysed by phosphoglucomutase: pgm (SG0695).
alpha-D-Glucose 6-phosphate <=> beta-D-Glucose 6-phosphate (R02739, EC 5.1.3.15, 5.3.1.9). Catalysed by glucose-6-phosphate 1-epimerase: yeaD (SG1837); glucose-6-phosphate isomerase: pgi (SG4063).
beta-D-Glucose 6-phosphate <=> D-Glucono-1,5-lactone 6-phosphate. beta-D-Glucose 6-phosphate + NADP+ <=> D-Glucono-1,5-lactone 6-phosphate + NADPH + H+ (R02736, EC 1.1.1.363, 1.1.1.49). Catalysed by glucose-6-phosphate 1-dehydrogenase: zwf (SG1166).
D-Glucono-1,5-lactone 6-phosphate <=> 6-Phospho-D-gluconate. D-Glucono-1,5-lactone 6-phosphate + H2O <=> 6-Phospho-D-gluconate (R02035, EC 3.1.1.31). Catalysed by 6-phosphogluconolactonase: ybhE (SG0763).
6-Phospho-D-gluconate <=> D-Ribulose 5-phosphate. 6-Phospho-D-gluconate + NADP+ <=> D-Ribulose 5-phosphate + CO2 + NADPH + H+ (R01528, EC 1.1.1.44). Catalysed by 6-phosphogluconate dehydrogenase: gnd (SG2111).
6-Phospho-D-gluconate <=> D-Ribulose 5-phosphate. 6-Phospho-D-gluconate + NAD+ <=> D-Ribulose 5-phosphate + CO2 + NADH + H+ (R10221, EC 1.1.1.343). Catalysed by 6-phosphogluconate dehydrogenase: gnd.
beta-D-Glucose 6-phosphate <=> D-Glucono-1,5-lactone 6-phosphate. beta-D-Glucose 6-phosphate + NAD+ <=> D-Glucono-1,5-lactone 6-phosphate + NADH + H+ (R10907, EC 1.1.1.363). Catalysed by glucose-6-phosphate 1-dehydrogenase: zwf.
alpha-D-Glucose 6-phosphate <=> beta-D-Fructose 6-phosphate (R02740, EC 5.3.1.9). Catalysed by glucose-6-phosphate isomerase: pgi.
alpha-D-Glucose 6-phosphate <=> D-Fructose 6-phosphate (R13199, EC 5.3.1.9). Catalysed by glucose-6-phosphate isomerase: pgi.
D-Glucose 1-phosphate <=> D-Glucose 6-phosphate (R08639, EC 5.4.2.2). Catalysed by phosphoglucomutase: pgm.
D-Glucose 6-phosphate <=> D-Glucose. ATP + D-Glucose <=> ADP + D-Glucose 6-phosphate (R00299, EC 2.7.1.2). Catalysed by glucokinase: glk (SG2439).
D-Gluconic acid <=> 6-Phospho-D-gluconate. ATP + D-Gluconic acid <=> ADP + 6-Phospho-D-gluconate (R01737, EC 2.7.1.12). Catalysed by gluconokinase: gntK (SG3895), idnK (SG4309).
D-Glucose 6-phosphate <=> D-Fructose 6-phosphate (R00771, EC 5.3.1.9). Catalysed by glucose-6-phosphate isomerase: pgi.
1D-myo-Inositol 3-phosphate <=> myo-Inositol. 1D-myo-Inositol 3-phosphate + H2O <=> myo-Inositol + Orthophosphate (R01187, EC 3.1.3.25). Catalysed by myo-inositol-1(or 4)-monophosphatase: suhB (SG2581).
Starch <=> D-Glucose 1-phosphate. Starch + Orthophosphate <=> Amylose + D-Glucose 1-phosphate (R02111, EC 2.4.1.1). Catalysed by glycogen phosphorylase: glgP (SG3905), malP (SG3924); 4-alpha-glucanotransferase: malQ (SG3925).
Starch <=> Maltose + Dextrin. Starch <=> Dextrin + Maltose (R02112, EC 3.2.1.1). Catalysed by alpha-amylase: amyA (SG1092).
Maltodextrin <=> Maltose. Maltodextrin + H2O <=> Maltose (R11262, EC 3.2.1.1). Catalysed by alpha-amylase: amyA.
alpha,alpha-Trehalose <=> D-Glucose. alpha,alpha-Trehalose + H2O <=> 2 D-Glucose (R00010, EC 3.2.1.28). Catalysed by alpha,alpha-trehalase: treA (SG1320), treF (SG3834).
L-Homoserine <=> O-Succinyl-L-homoserine. Succinyl-CoA + L-Homoserine <=> CoA + O-Succinyl-L-homoserine (R01777, EC 2.3.1.46). Catalysed by homoserine O-succinyltransferase/O-acetyltransferase: metA (SG4042).
O-Succinyl-L-homoserine <=> Succinate + L-Cystathionine. O-Succinyl-L-homoserine + L-Cysteine <=> L-Cystathionine + Succinate (R03260, EC 2.5.1.48). Catalysed by cystathionine gamma-synthase: metB (SG3320).
Succinate <=> Succinyl-CoA. ATP + Succinate + CoA <=> ADP + Orthophosphate + Succinyl-CoA (R00405, EC 6.2.1.5). Catalysed by succinyl-CoA synthetase alpha subunit: sucD (SG0722); succinyl-CoA synthetase beta subunit: sucC (SG0721).
Succinate <=> Fumarate. Quinone + Succinate <=> Hydroquinone + Fumarate (R02164, EC 1.3.5.1). Catalysed by succinate dehydrogenase flavoprotein subunit: sdhA (SG0717); succinate dehydrogenase iron-sulfur subunit: sdhB (SG0718); succinate dehydrogenase cytochrome b subunit: sdhC (SG0715); succinate dehydrogenase membrane anchor subunit: sdhD (SG0716); succinate dehydrogenase flavoprotein subunit: frdA (SG4186); succinate dehydrogenase iron-sulfur subunit: frdB (SG4185); succinate dehydrogenase subunit C: frdC (SG4184); succinate dehydrogenase subunit D: frdD (SG4183).
L-Threonine <=> Glycine. L-Threonine <=> Glycine + Acetaldehyde (R00751, EC 4.1.2.48). Catalysed by threonine aldolase: ltaA (SG0877).
L-Threonine <=> 2-Oxobutanoate. L-Threonine <=> 2-Oxobutanoate + Ammonia (R00996, EC 4.3.1.19). Catalysed by threonine dehydratase: tdcB, ilvA.
Fe-coproporphyrin III <=> Coproporphyrin III. Fe-coproporphyrin III + 2 H+ <=> Coproporphyrin III + Fe2+ (R11329, EC 4.99.1.9). Catalysed by protoporphyrin/coproporphyrin ferrochelatase: hemH.
Aminofructose 6-phosphate <=> Iminoerythrose 4-phosphate. Aminofructose 6-phosphate + D-Ribose 5-phosphate <=> Iminoerythrose 4-phosphate + Sedoheptulose 7-phosphate (R06590, EC 2.2.1.1). Catalysed by transketolase: SG2369, SG2370, tktB, tktA.
AMP <=> ADP. ATP + AMP <=> 2 ADP (R00127, EC 2.7.4.3). Catalysed by adenylate kinase: adk (SG0498).
IMP <=> 1-(5'-Phosphoribosyl)-5-formamido-4-imidazolecarboxamide. IMP + H2O <=> 1-(5'-Phosphoribosyl)-5-formamido-4-imidazolecarboxamide (R01127, EC 3.5.4.10). Catalysed by phosphoribosylaminoimidazolecarboxamide formyltransferase / IMP cyclohydrolase: purH (SG3430).
IMP <=> Xanthosine 5'-phosphate. IMP + NAD+ + H2O <=> Xanthosine 5'-phosphate + NADH + H+ (R01130, EC 1.1.1.205). Catalysed by IMP dehydrogenase: guaB (SG2543).
Xanthosine 5'-phosphate <=> Xanthine. Xanthosine 5'-phosphate + Diphosphate <=> Xanthine + 5-Phospho-alpha-D-ribose 1-diphosphate (R02142, EC 2.4.2.22, 2.4.2.8). Catalysed by hypoxanthine phosphoribosyltransferase: hpt (SG0173); xanthine phosphoribosyltransferase: gpt (SG0328).
Xanthosine 5'-phosphate <=> Xanthosine. Xanthosine 5'-phosphate + H2O <=> Xanthosine + Orthophosphate (R02719, EC 3.1.3.5). Catalysed by 5'-nucleotidase: nagD (SG0678); 5'/3'-nucleotidase: surE (SG2830); 5'-nucleotidase / UDP-sugar diphosphatase: ushA (SG0505).
Xanthosine <=> Xanthine. Xanthosine + Orthophosphate <=> Xanthine + alpha-D-Ribose 1-phosphate (R02297, EC 2.4.2.1). Catalysed by purine-nucleoside phosphorylase: xapA (SG2454); purine-nucleoside phosphorylase: deoD (SG4396); purine/pyrimidine-nucleoside phosphorylase: yaiE (SG0403).
L-Asparagine <=> L-Aspartate. L-Asparagine + H2O <=> L-Aspartate + Ammonia (R00485, EC 3.5.1.1). Catalysed by L-asparaginase: ansA (SG1822), ansB (SG3000), SG3839; L-asparaginase / beta-aspartyl-peptidase: ybiK (SG0828).
Sulfate <=> Adenylyl sulfate. ATP + Sulfate <=> Diphosphate + Adenylyl sulfate (R00529, EC 2.7.7.4). Catalysed by sulfate adenylyltransferase subunit 1: cysN (SG2837); sulfate adenylyltransferase subunit 2: cysD (SG2838).
L-Asparagine <=> L-Aspartate. ATP + L-Aspartate + L-Glutamine + H2O <=> AMP + Diphosphate + L-Asparagine + L-Glutamate (R00578, EC 6.3.5.4). Catalysed by asparagine synthase (glutamine-hydrolysing): asnB (SG0677).
N-Acetylornithine <=> L-Ornithine. N-Acetylornithine + H2O <=> Acetate + L-Ornithine (R00669, EC 3.5.1.16). Catalysed by acetylornithine deacetylase: argE (SG3295).
Ethanol <=> Acetaldehyde. Ethanol + NADP+ <=> Acetaldehyde + NADPH + H+ (R00746, EC 1.1.1.2). Catalysed by alcohol/geraniol dehydrogenase (NADP+): yjgB (SG4310).
Ethanol <=> Acetaldehyde. Ethanol + NAD+ <=> Acetaldehyde + NADH + H+ (R00754, EC 1.1.1.1). Catalysed by S-(hydroxymethyl)glutathione dehydrogenase / alcohol dehydrogenase: SG1492; alcohol dehydrogenase: eutG (SG2492); acetaldehyde dehydrogenase / alcohol dehydrogenase: adhE (SG1367); alcohol dehydrogenase, propanol-preferring: adhP (SG1560).
5-Phosphoribosylamine <=> 5-Phospho-alpha-D-ribose 1-diphosphate. 5-Phosphoribosylamine + Diphosphate + L-Glutamate <=> L-Glutamine + 5-Phospho-alpha-D-ribose 1-diphosphate + H2O (R01072, EC 2.4.2.14). Catalysed by amidophosphoribosyltransferase: purF (SG2392).
L-Leucine <=> 4-Methyl-2-oxopentanoate. L-Leucine + 2-Oxoglutarate <=> 4-Methyl-2-oxopentanoate + L-Glutamate (R01090, EC 2.6.1.42). Catalysed by branched-chain amino acid aminotransferase: ilvE.
Butanoyl-CoA <=> Crotonoyl-CoA. Butanoyl-CoA + FAD <=> FADH2 + Crotonoyl-CoA (R01175, EC 1.3.8.7). Catalysed by acyl-CoA dehydrogenase: SG0838.
alpha-D-Glucose <=> beta-D-Glucose (R01602, EC 5.1.3.3). Catalysed by aldose 1-epimerase: galM (SG0751), yihR (SG3405).
beta-D-Glucose <=> beta-D-Glucose 6-phosphate. ATP + beta-D-Glucose <=> ADP + beta-D-Glucose 6-phosphate (R01600, EC 2.7.1.2). Catalysed by glucokinase: glk.
Apo-[acyl-carrier protein] <=> Acyl-carrier protein. CoA + Apo-[acyl-carrier protein] <=> Adenosine 3',5'-bisphosphate + Acyl-carrier protein (R01625, EC 2.7.8.7). Catalysed by holo-[acyl-carrier protein] synthase: acpS (SG2614); enterobactin synthetase component D / holo-[acyl-carrier protein] synthase: entD.
alpha-D-Glucose <=> alpha-D-Glucose 6-phosphate. ATP + alpha-D-Glucose <=> ADP + alpha-D-Glucose 6-phosphate (R01786, EC 2.7.1.2). Catalysed by glucokinase: glk.
(S)-3-Hydroxybutanoyl-CoA <=> Acetoacetyl-CoA. (S)-3-Hydroxybutanoyl-CoA + NAD+ <=> Acetoacetyl-CoA + NADH + H+ (R01975, EC 1.1.1.35). Catalysed by 3-hydroxyacyl-CoA dehydrogenase / enoyl-CoA hydratase / 3-hydroxybutyryl-CoA epimerase: yfcX (SG2418); 3-hydroxyacyl-CoA dehydrogenase / enoyl-CoA hydratase / 3-hydroxybutyryl-CoA epimerase / enoyl-CoA isomerase: fadB (SG3469).
N-Acetylornithine <=> N-Acetyl-L-glutamate 5-semialdehyde. N-Acetylornithine + 2-Oxoglutarate <=> N-Acetyl-L-glutamate 5-semialdehyde + L-Glutamate (R02283, EC 2.6.1.11). Catalysed by acetylornithine/N-succinyldiaminopimelate aminotransferase: argD (SG3971).
Prunasin <=> Mandelonitrile. Prunasin + H2O <=> Mandelonitrile + D-Glucose (R02558, EC 3.2.1.21). Catalysed by beta-glucosidase: bglX.
Prunasin <=> Amygdalin. Prunasin + D-Glucose <=> Amygdalin + H2O (R02985, EC 3.2.1.21). Catalysed by beta-glucosidase: bglX.
(S)-3-Hydroxybutanoyl-CoA <=> Crotonoyl-CoA. (S)-3-Hydroxybutanoyl-CoA <=> Crotonoyl-CoA + H2O (R03026, EC 4.2.1.17). Catalysed by 3-hydroxyacyl-CoA dehydrogenase / enoyl-CoA hydratase / 3-hydroxybutyryl-CoA epimerase: yfcX; 3-hydroxyacyl-CoA dehydrogenase / enoyl-CoA hydratase / 3-hydroxybutyryl-CoA epimerase / enoyl-CoA isomerase: fadB.
(S)-2-Methylbutanoyl-CoA <=> 2-Methylbut-2-enoyl-CoA. (S)-2-Methylbutanoyl-CoA + Acceptor <=> 2-Methylbut-2-enoyl-CoA + Reduced acceptor (R03172, EC 1.3.8.7). Catalysed by acyl-CoA dehydrogenase: SG0838.
5-Phosphoribosylamine <=> 5'-Phosphoribosylglycinamide. ATP + 5-Phosphoribosylamine + Glycine <=> ADP + Orthophosphate + 5'-Phosphoribosylglycinamide (R04144, EC 6.3.4.13). Catalysed by phosphoribosylamine---glycine ligase: purD (SG3431).
5'-Phosphoribosylglycinamide <=> 5'-Phosphoribosyl-N-formylglycinamide. 10-Formyltetrahydrofolate + 5'-Phosphoribosylglycinamide <=> Tetrahydrofolate + 5'-Phosphoribosyl-N-formylglycinamide (R04325, EC 2.1.2.2). Catalysed by phosphoribosylglycinamide formyltransferase 1: purN (SG2532).
5'-Phosphoribosyl-N-formylglycinamide <=> 2-(Formamido)-N1-(5'-phosphoribosyl)acetamidine. ATP + 5'-Phosphoribosyl-N-formylglycinamide + L-Glutamine + H2O <=> ADP + Orthophosphate + 2-(Formamido)-N1-(5'-phosphoribosyl)acetamidine + L-Glutamate (R04463, EC 6.3.5.3). Catalysed by phosphoribosylformylglycinamidine synthase: purG (SG2602).
2-(Formamido)-N1-(5'-phosphoribosyl)acetamidine <=> Aminoimidazole ribotide. ATP + 2-(Formamido)-N1-(5'-phosphoribosyl)acetamidine <=> ADP + Orthophosphate + Aminoimidazole ribotide (R04208, EC 6.3.3.1). Catalysed by phosphoribosylformylglycinamidine cyclo-ligase: purM (SG2531).
Aminoimidazole ribotide <=> 5-Carboxyamino-1-(5-phospho-D-ribosyl)imidazole. ATP + Aminoimidazole ribotide + HCO3- <=> ADP + Orthophosphate + 5-Carboxyamino-1-(5-phospho-D-ribosyl)imidazole (R07404, EC 6.3.4.18). Catalysed by 5-(carboxyamino)imidazole ribonucleotide synthase: purK (SG0545).
5-Carboxyamino-1-(5-phospho-D-ribosyl)imidazole <=> 1-(5-Phospho-D-ribosyl)-5-amino-4-imidazolecarboxylate (R07405, EC 5.4.99.18). Catalysed by 5-(carboxyamino)imidazole ribonucleotide mutase: purE (SG0546).
1-(5-Phospho-D-ribosyl)-5-amino-4-imidazolecarboxylate <=> 1-(5'-Phosphoribosyl)-5-amino-4-(N-succinocarboxamide)-imidazole. ATP + 1-(5-Phospho-D-ribosyl)-5-amino-4-imidazolecarboxylate + L-Aspartate <=> ADP + Orthophosphate + 1-(5'-Phosphoribosyl)-5-amino-4-(N-succinocarboxamide)-imidazole (R04591, EC 6.3.2.6). Catalysed by phosphoribosylaminoimidazole-succinocarboxamide synthase: purC (SG2517).
1-(5'-Phosphoribosyl)-5-amino-4-(N-succinocarboxamide)-imidazole <=> 1-(5'-Phosphoribosyl)-5-amino-4-imidazolecarboxamide. 1-(5'-Phosphoribosyl)-5-amino-4-(N-succinocarboxamide)-imidazole <=> Fumarate + 1-(5'-Phosphoribosyl)-5-amino-4-imidazolecarboxamide (R04559, EC 4.3.2.2). Catalysed by adenylosuccinate lyase: purB (SG1889).
1-(5'-Phosphoribosyl)-5-amino-4-imidazolecarboxamide <=> 1-(5'-Phosphoribosyl)-5-formamido-4-imidazolecarboxamide. 10-Formyltetrahydrofolate + 1-(5'-Phosphoribosyl)-5-amino-4-imidazolecarboxamide <=> Tetrahydrofolate + 1-(5'-Phosphoribosyl)-5-formamido-4-imidazolecarboxamide (R04560, EC 2.1.2.3). Catalysed by phosphoribosylaminoimidazolecarboxamide formyltransferase / IMP cyclohydrolase: purH.
5'-Phosphoribosylglycinamide <=> 5'-Phosphoribosyl-N-formylglycinamide. Formate + ATP + 5'-Phosphoribosylglycinamide <=> ADP + Orthophosphate + 5'-Phosphoribosyl-N-formylglycinamide (R06974, EC 6.3.1.21). Catalysed by phosphoribosylglycinamide formyltransferase 2: purT (SG1169).
(2S,3S)-3-Hydroxy-2-methylbutanoyl-CoA <=> 2-Methylacetoacetyl-CoA. (2S,3S)-3-Hydroxy-2-methylbutanoyl-CoA + NAD+ <=> 2-Methylacetoacetyl-CoA + NADH + H+ (R04203, EC 1.1.1.35). Catalysed by 3-hydroxyacyl-CoA dehydrogenase / enoyl-CoA hydratase / 3-hydroxybutyryl-CoA epimerase: yfcX; 3-hydroxyacyl-CoA dehydrogenase / enoyl-CoA hydratase / 3-hydroxybutyryl-CoA epimerase / enoyl-CoA isomerase: fadB.
(2S,3S)-3-Hydroxy-2-methylbutanoyl-CoA <=> 2-Methylbut-2-enoyl-CoA. (2S,3S)-3-Hydroxy-2-methylbutanoyl-CoA <=> 2-Methylbut-2-enoyl-CoA + H2O (R04204, EC 4.2.1.17). Catalysed by 3-hydroxyacyl-CoA dehydrogenase / enoyl-CoA hydratase / 3-hydroxybutyryl-CoA epimerase: yfcX; 3-hydroxyacyl-CoA dehydrogenase / enoyl-CoA hydratase / 3-hydroxybutyryl-CoA epimerase / enoyl-CoA isomerase: fadB.
2-Octaprenyl-6-methoxy-1,4-benzoquinone <=> 2-Octaprenyl-3-methyl-6-methoxy-1,4-benzoquinone. 2-Octaprenyl-6-methoxy-1,4-benzoquinone + S-Adenosyl-L-methionine <=> 2-Octaprenyl-3-methyl-6-methoxy-1,4-benzoquinone + S-Adenosyl-L-homocysteine (R04990). Catalysed by demethylmenaquinone methyltransferase / 2-methoxy-6-polyprenyl-1,4-benzoquinol methylase: ubiE.
2-Octaprenyl-3-methyl-5-hydroxy-6-methoxy-1,4-benzoquinone <=> Ubiquinone-8. 2-Octaprenyl-3-methyl-5-hydroxy-6-methoxy-1,4-benzoquinone + S-Adenosyl-L-methionine <=> Ubiquinone-8 + S-Adenosyl-L-homocysteine (R05614, EC 2.1.1.64). Catalysed by 2-polyprenyl-6-hydroxyphenyl methylase / 3-demethylubiquinone-9 3-methyltransferase: ubiG.
UDP-glucose <=> D-Glucose 1-phosphate. UTP + D-Glucose 1-phosphate <=> Diphosphate + UDP-glucose (R00289, EC 2.7.7.9). Catalysed by UTP--glucose-1-phosphate uridylyltransferase: galU (SG1364), galF (SG2129).
D-Fructose <=> D-Fructose 6-phosphate. ATP + D-Fructose <=> ADP + D-Fructose 6-phosphate (R00760, EC 2.7.1.4). Catalysed by fructokinase: yajF (SG0405).
Sucrose <=> D-Fructose. Sucrose + H2O <=> D-Fructose + D-Glucose (R00801, EC 3.2.1.20). Catalysed by alpha-glucosidase: malZ (SG0413).
UDP-glucose <=> alpha,alpha'-Trehalose 6-phosphate. UDP-glucose + alpha-D-Glucose 6-phosphate <=> UDP + alpha,alpha'-Trehalose 6-phosphate (R02737, EC 2.4.1.15). Catalysed by trehalose 6-phosphate synthase: otsA (SG1124).
alpha,alpha'-Trehalose 6-phosphate <=> alpha,alpha-Trehalose. alpha,alpha'-Trehalose 6-phosphate + H2O <=> alpha,alpha-Trehalose + Orthophosphate (R02778, EC 3.1.3.12). Catalysed by trehalose 6-phosphate phosphatase: otsB (SG1123).
Enzyme N6-(dihydrolipoyl)lysine + NAD+ <=> Enzyme N6-(lipoyl)lysine + NADH + H+ (R07618, EC 1.8.1.4). Catalysed by dihydrolipoyl dehydrogenase: lpdA.
Sinigrin-6-phosphate + H2O <=> Allyl isothiocyanate + Sulfate + D-Glucose 6-phosphate (R13792, EC 3.2.1.86). Catalysed by 6-phospho-beta-glucosidase: bglA (SG2946), SG3653.

[Other genes on the map]
glpE (SG3914): conserved hypothetical protein [K02439; EC 2.8.1.1]
plsX (SG1930): fatty acid/phospholipid synthesis protein [K03621; EC 2.3.1.274]
yhbT (SG3164): conserved hypothetical protein [K24843]

[Modules complete in this genome]
Valine/isoleucine biosynthesis, pyruvate => valine / 2-oxobutanoate => isoleucine (M00019)
Cysteine biosynthesis, serine => cysteine (M00021)
Shikimate pathway, phosphoenolpyruvate + erythrose-4P => chorismate (M00022)
Tryptophan biosynthesis, chorismate => tryptophan (M00023)
Phenylalanine biosynthesis, chorismate => phenylpyruvate => phenylalanine (M00024)
Riboflavin biosynthesis, plants and bacteria, GTP => riboflavin/FMN/FAD (M00125)
C10-C20 isoprenoid biosynthesis, bacteria (M00364)
Histidine biosynthesis, PRPP => histidine (M00026)
Glyoxylate cycle (M00012)
Menaquinone biosynthesis, chorismate (+ polyprenyl-PP) => menaquinol (M00116)
Ubiquinone biosynthesis, prokaryotes, chorismate (+ polyprenyl-PP) => ubiquinol (M00117)
Pantothenate biosynthesis, valine/L-aspartate => pantothenate (M00119)
Threonine biosynthesis, aspartate => homoserine => threonine (M00018)
Heme biosynthesis, plants and bacteria, glutamate => heme (M00121)
C5 isoprenoid biosynthesis, non-mevalonate pathway (M00096)
Leucine biosynthesis, 2-oxoisovalerate => 2-oxoisocaproate (M00432)
Siroheme biosynthesis, glutamyl-tRNA => siroheme (M00846)
dTDP-L-Rha biosynthesis, Glc-1P => dTDP-L-Rha (M00793)
Ubiquinone biosynthesis, O2-independent, prokaryotes, chorismate (+ polyprenyl-PP) => ubiquinol (M00989)

[Related pathways]
Glycolysis / Gluconeogenesis; Citrate cycle (TCA cycle); Pentose phosphate pathway; Ascorbate and aldarate metabolism; Ubiquinone and other terpenoid-quinone biosynthesis; Arginine biosynthesis; Purine metabolism; Alanine, aspartate and glutamate metabolism; Glycine, serine and threonine metabolism; Monobactam biosynthesis; Cysteine and methionine metabolism; Valine, leucine and isoleucine degradation; Valine, leucine and isoleucine biosynthesis; Lysine biosynthesis; Carbapenem biosynthesis; Histidine metabolism; Tryptophan metabolism; Phenylalanine, tyrosine and tryptophan biosynthesis; Novobiocin biosynthesis; Phosphonate and phosphinate metabolism; Cyanoamino acid metabolism; Starch and sucrose metabolism; Streptomycin biosynthesis; Polyketide sugar unit biosynthesis; Acarbose and validamycin biosynthesis; Glycerophospholipid metabolism; alpha-Linolenic acid metabolism; Glyoxylate and dicarboxylate metabolism; Butanoate metabolism; Riboflavin metabolism; Pantothenate and CoA biosynthesis; Porphyrin metabolism; Terpenoid backbone biosynthesis; Biosynthesis of various plant secondary metabolites; Biosynthesis of siderophore group nonribosomal peptides
